One subsystem of EMBL GEMs Lacticigenium naphtae DSM 19658, a genome-scale metabolic model of Lacticigenium naphtae DSM 19658: 6 reactions and 2 genes.
The model file names no subsystems; reactions are grouped by the subsystem or pathway that their identifiers have in BiGG, VMH, KEGG or MetaCyc, so a group may be only a fragment of its pathway.

1. Deoxycytidine kinase, EC 2.7.1.145, 2.7.1.213, 2.7.1.74
   ATP + Deoxycytidine → ADP + DCMP + H+  (cytosol)
   Genes: WP_027108083.1

2. NAD kinase  GTP, EC 2.7.1.23
   GTP + NAD+ → GDP + H+ + NADP+  (cytosol)
   Genes: WP_027107688.1

3. NAD kinase  dATP, EC 2.7.1.23
   DATP + NAD+ → DADP + H+ + NADP+  (cytosol)
   Genes: WP_027107688.1

4. NAD kinase  dGTP, EC 2.7.1.23
   DGTP + NAD+ → DGDP + H+ + NADP+  (cytosol)
   Genes: WP_027107688.1

5. NAD kinase  dCTP, EC 2.7.1.23
   DCTP + NAD+ → DCDP + H+ + NADP+  (cytosol)
   Genes: WP_027107688.1

6. NAD kinase  dTTP, EC 2.7.1.23
   DTTP + NAD+ → DTDP + H+ + NADP+  (cytosol)
   Genes: WP_027107688.1

Genes: WP_027108083.1, WP_027107688.1

Subsystem: Nucleotides and nucleic acids